Metabolic pathways - Eremothecium gossypii (part 2 of 7)
KEGG pathway ago01100
Organism: Eremothecium gossypii (Eukaryotes > Fungi > Ascomycetes > Saccharomycetes)
Projected from a reference pathway through KEGG orthologs, so not all of it need apply to this organism.

Lysine biosynthesis, AAA pathway, 2-oxoglutarate => 2-aminoadipate => lysine (module M00030, complete in this genome):
(4) Homoisocitrate <=> 2-Oxoadipate. Homoisocitrate + NAD+ <=> 2-Oxoadipate + CO2 + NADH + H+ (R01934, EC 1.1.1.87). Catalysed by homoisocitrate dehydrogenase: AGOS_ADL214C.
(5) 2-Oxoadipate <=> L-2-Aminoadipate. L-2-Aminoadipate + 2-Oxoglutarate <=> 2-Oxoadipate + L-Glutamate (R01939, EC 2.6.1.39). Catalysed by aromatic amino acid aminotransferase I / 2-aminoadipate transaminase: AGOS_AFR548C, AGOS_AGR167W.
(6) L-2-Aminoadipate <=> L-2-Aminoadipate adenylate. L-2-Aminoadipate + ATP <=> L-2-Aminoadipate adenylate + Diphosphate (R03098, EC 1.2.1.95). Catalysed by L-2-aminoadipate reductase: AGOS_ADL346W.
(7) L-2-Aminoadipate adenylate <=> alpha-Aminoadipoyl-S-acyl enzyme. L-2-Aminoadipate adenylate + Holo-Lys2 <=> alpha-Aminoadipoyl-S-acyl enzyme + AMP (R04863, EC 1.2.1.95). Catalysed by L-2-aminoadipate reductase: AGOS_ADL346W.
(8) alpha-Aminoadipoyl-S-acyl enzyme <=> L-2-Aminoadipate 6-semialdehyde. alpha-Aminoadipoyl-S-acyl enzyme + NADPH + H+ <=> L-2-Aminoadipate 6-semialdehyde + Holo-Lys2 + NADP+ (R04390, EC 1.2.1.95). Catalysed by L-2-aminoadipate reductase: AGOS_ADL346W.
(9) L-2-Aminoadipate 6-semialdehyde <=> N6-(L-1,3-Dicarboxypropyl)-L-lysine. N6-(L-1,3-Dicarboxypropyl)-L-lysine + NADP+ + H2O <=> L-Glutamate + L-2-Aminoadipate 6-semialdehyde + NADPH + H+ (R02315, EC 1.5.1.10). Catalysed by saccharopine dehydrogenase (NADP+, L-glutamate forming): AGOS_ABR116C.
(10) N6-(L-1,3-Dicarboxypropyl)-L-lysine <=> L-Lysine. N6-(L-1,3-Dicarboxypropyl)-L-lysine + NAD+ + H2O <=> L-Lysine + 2-Oxoglutarate + NADH + H+ (R00715, EC 1.5.1.7). Catalysed by saccharopine dehydrogenase (NAD+, L-lysine forming): AGOS_ACR167C.

De novo purine biosynthesis, PRPP + glutamine => IMP (module M00048, complete in this genome):
(1) 5-Phospho-alpha-D-ribose 1-diphosphate + L-Glutamine <=> 5-Phosphoribosylamine. 5-Phosphoribosylamine + Diphosphate + L-Glutamate <=> L-Glutamine + 5-Phospho-alpha-D-ribose 1-diphosphate + H2O (R01072, EC 2.4.2.14). Catalysed by amidophosphoribosyltransferase: AGOS_AGL334W.
(2) 5-Phosphoribosylamine <=> 5'-Phosphoribosylglycinamide. ATP + 5-Phosphoribosylamine + Glycine <=> ADP + Orthophosphate + 5'-Phosphoribosylglycinamide (R04144, EC 6.3.4.13). Catalysed by phosphoribosylamine--glycine ligase / phosphoribosylformylglycinamidine cyclo-ligase: AGOS_AFR254C.
(3) 5'-Phosphoribosylglycinamide <=> 5'-Phosphoribosyl-N-formylglycinamide. 10-Formyltetrahydrofolate + 5'-Phosphoribosylglycinamide <=> Tetrahydrofolate + 5'-Phosphoribosyl-N-formylglycinamide (R04325, EC 2.1.2.2). Catalysed by phosphoribosylglycinamide formyltransferase: AGOS_AAR120C.
(4) 5'-Phosphoribosyl-N-formylglycinamide <=> 2-(Formamido)-N1-(5'-phosphoribosyl)acetamidine. ATP + 5'-Phosphoribosyl-N-formylglycinamide + L-Glutamine + H2O <=> ADP + Orthophosphate + 2-(Formamido)-N1-(5'-phosphoribosyl)acetamidine + L-Glutamate (R04463, EC 6.3.5.3). Catalysed by phosphoribosylformylglycinamidine synthase: AGOS_AFR573C.
(5) 2-(Formamido)-N1-(5'-phosphoribosyl)acetamidine <=> Aminoimidazole ribotide. ATP + 2-(Formamido)-N1-(5'-phosphoribosyl)acetamidine <=> ADP + Orthophosphate + Aminoimidazole ribotide (R04208, EC 6.3.3.1). Catalysed by phosphoribosylamine--glycine ligase / phosphoribosylformylglycinamidine cyclo-ligase: AGOS_AFR254C.
(6) Aminoimidazole ribotide <=> 5-Carboxyamino-1-(5-phospho-D-ribosyl)imidazole. Reaction R07404. No gene is listed for this step.
(7) 5-Carboxyamino-1-(5-phospho-D-ribosyl)imidazole <=> 1-(5-Phospho-D-ribosyl)-5-amino-4-imidazolecarboxylate. Reaction R07405. No gene is listed for this step.
Alternative to steps 6-7: Aminoimidazole ribotide <=> 1-(5-Phospho-D-ribosyl)-5-amino-4-imidazolecarboxylate. 1-(5-Phospho-D-ribosyl)-5-amino-4-imidazolecarboxylate <=> Aminoimidazole ribotide + CO2 (R04209, EC 4.1.1.21). Catalysed by phosphoribosylaminoimidazole carboxylase: AGOS_ACR210C.
(8) 1-(5-Phospho-D-ribosyl)-5-amino-4-imidazolecarboxylate <=> 1-(5'-Phosphoribosyl)-5-amino-4-(N-succinocarboxamide)-imidazole. ATP + 1-(5-Phospho-D-ribosyl)-5-amino-4-imidazolecarboxylate + L-Aspartate <=> ADP + Orthophosphate + 1-(5'-Phosphoribosyl)-5-amino-4-(N-succinocarboxamide)-imidazole (R04591, EC 6.3.2.6). Catalysed by phosphoribosylaminoimidazole-succinocarboxamide synthase: AGOS_AER221W.
(9) 1-(5'-Phosphoribosyl)-5-amino-4-(N-succinocarboxamide)-imidazole <=> 1-(5'-Phosphoribosyl)-5-amino-4-imidazolecarboxamide. 1-(5'-Phosphoribosyl)-5-amino-4-(N-succinocarboxamide)-imidazole <=> Fumarate + 1-(5'-Phosphoribosyl)-5-amino-4-imidazolecarboxamide (R04559, EC 4.3.2.2). Catalysed by adenylosuccinate lyase: AGOS_ABL006C.
(10) 1-(5'-Phosphoribosyl)-5-amino-4-imidazolecarboxamide <=> 1-(5'-Phosphoribosyl)-5-formamido-4-imidazolecarboxamide. 10-Formyltetrahydrofolate + 1-(5'-Phosphoribosyl)-5-amino-4-imidazolecarboxamide <=> Tetrahydrofolate + 1-(5'-Phosphoribosyl)-5-formamido-4-imidazolecarboxamide (R04560, EC 2.1.2.3). Catalysed by phosphoribosylaminoimidazolecarboxamide formyltransferase / IMP cyclohydrolase: AGOS_AFR213C.
(11) 1-(5'-Phosphoribosyl)-5-formamido-4-imidazolecarboxamide <=> IMP. IMP + H2O <=> 1-(5'-Phosphoribosyl)-5-formamido-4-imidazolecarboxamide (R01127, EC 3.5.4.10). Catalysed by phosphoribosylaminoimidazolecarboxamide formyltransferase / IMP cyclohydrolase: AGOS_AFR213C.

Glycolysis (Embden-Meyerhof pathway), glucose => pyruvate (module M00001, complete in this genome):
(1) alpha-D-Glucose <=> alpha-D-Glucose 6-phosphate. ATP + alpha-D-Glucose <=> ADP + alpha-D-Glucose 6-phosphate (R01786, EC 2.7.1.1). Catalysed by hexokinase: AGOS_AER143W, AGOS_AFR279C, AGOS_AFR716C.
(2) alpha-D-Glucose 6-phosphate <=> D-Fructose 6-phosphate. Reaction R13199 (AGOS_AEL249C), as in step 9 of module M00004.
(3) D-Fructose 6-phosphate <=> D-Fructose 1,6-bisphosphate. ATP + D-Fructose 6-phosphate <=> ADP + D-Fructose 1,6-bisphosphate (R00756, EC 2.7.1.11). Catalysed by 6-phosphofructokinase 1: AGOS_AEL208W, AGOS_AFL185W.
(4) D-Fructose 1,6-bisphosphate <=> Glycerone phosphate + D-Glyceraldehyde 3-phosphate (R01068, EC 4.1.2.13). Catalysed by fructose-bisphosphate aldolase, class II: AGOS_ABR068C.
(5) Glycerone phosphate <=> D-Glyceraldehyde 3-phosphate. D-Glyceraldehyde 3-phosphate <=> Glycerone phosphate (R01015, EC 5.3.1.1). Catalysed by triosephosphate isomerase (TIM): AGOS_AGL201C.
(6) D-Glyceraldehyde 3-phosphate <=> 3-Phospho-D-glyceroyl phosphate. D-Glyceraldehyde 3-phosphate + Orthophosphate + NAD+ <=> 3-Phospho-D-glyceroyl phosphate + NADH + H+ (R01061, EC 1.2.1.12). Catalysed by glyceraldehyde 3-phosphate dehydrogenase (phosphorylating): AGOS_AER031C.
(7) 3-Phospho-D-glyceroyl phosphate <=> 3-Phospho-D-glycerate. ATP + 3-Phospho-D-glycerate <=> ADP + 3-Phospho-D-glyceroyl phosphate (R01512, EC 2.7.2.3). Catalysed by phosphoglycerate kinase: AGOS_AEL038C.
(8) 3-Phospho-D-glycerate <=> 2-Phospho-D-glycerate. 2-Phospho-D-glycerate <=> 3-Phospho-D-glycerate (R01518, EC 5.4.2.11). Catalysed by 2,3-bisphosphoglycerate-dependent phosphoglycerate mutase: AGOS_ACR056W, AGOS_AER228C.
(9) 2-Phospho-D-glycerate <=> Phosphoenolpyruvate. 2-Phospho-D-glycerate <=> Phosphoenolpyruvate + H2O (R00658, EC 4.2.1.11). Catalysed by enolase 1/2/3: AGOS_AER294C.
(10) Phosphoenolpyruvate <=> Pyruvate. ATP + Pyruvate <=> ADP + Phosphoenolpyruvate (R00200, EC 2.7.1.40). Catalysed by pyruvate kinase: AGOS_ADR368W.

GPI-anchor biosynthesis, core oligosaccharide (module M00065, complete in this genome):
(1) 1-Phosphatidyl-D-myo-inositol <=> (GlcNAc)1 (Ino-P)1. UDP-N-acetyl-D-glucosamine + 1-Phosphatidyl-D-myo-inositol <=> UDP + G00143 (R05916, EC 2.4.1.198). Catalysed by phosphatidylinositol N-acetylglucosaminyltransferase subunit A: AGOS_AAL108C; phosphatidylinositol N-acetylglucosaminyltransferase subunit H: AGOS_ADL220C; phosphatidylinositol N-acetylglucosaminyltransferase subunit C: AGOS_AEL247W; phosphatidylinositol N-acetylglucosaminyltransferase subunit Q: AGOS_ACL142W; phosphatidylinositol N-acetylglucosaminyltransferase subunit P: AGOS_AER333C; phosphatidylinositol N-acetylglucosaminyltransferase ERI1 subunit: AGOS_ABR192CA.
(2) (GlcNAc)1 (Ino-P)1 <=> (GlcN)1 (Ino-P)1. G00143 + H2O <=> G00144 + Acetate (R05917, EC 3.5.1.89). Catalysed by N-acetylglucosaminylphosphatidylinositol deacetylase: AGOS_ABL120W.
(3) (GlcN)1 (Ino-P)1 <=> (GlcN)1 (Ino(acyl)-P)1. G00144 + Palmitoyl-CoA <=> G00145 + CoA (R05918, EC 2.3.-.-). Catalysed by glucosaminylphosphatidylinositol acyltransferase: AGOS_AFR094C.
(4) (GlcN)1 (Ino(acyl)-P)1 <=> (GlcN)1 (Ino(acyl)-P)1 (Man)1. Dolichyl phosphate D-mannose + G00145 <=> Dolichyl phosphate + G00146 (R05919, EC 2.4.1.-). Catalysed by GPI mannosyltransferase 1 subunit M: AGOS_ACR034W; GPI mannosyltransferase 1 subunit X: AGOS_AFR733W.
(5) (GlcN)1 (Ino(acyl)-P)1 (Man)1 <=> (GlcN)1 (Ino(acyl)-P)1 (Man)2. G00146 + Dolichyl phosphate D-mannose <=> G13128 + Dolichyl phosphate (R12350, EC 2.4.1.-). Catalysed by GPI mannosyltransferase 2: AGOS_AER005C; GPI mannosyltransferase 2 subunit PGA1: AGOS_AFR046C.
(6) (GlcN)1 (Ino(acyl)-P)1 (Man)2 <=> (GlcN)1 (Ino(acyl)-P)1 (Man)2 (EtN)1 (P)1. G13128 + Phosphatidylethanolamine <=> G00148 + 1,2-Diacyl-sn-glycerol (R12351, EC 2.7.-.-). Catalysed by GPI ethanolamine phosphate transferase 1: AGOS_AEL113C.
(7) (GlcN)1 (Ino(acyl)-P)1 (Man)2 (EtN)1 (P)1 <=> (GlcN)1 (Ino(acyl)-P)1 (Man)3 (EtN)1 (P)1. Dolichyl phosphate D-mannose + G00148 <=> Dolichyl phosphate + G00149 (R05922, EC 2.4.1.-). Catalysed by GPI mannosyltransferase 3: AGOS_ADL281C.
(8) (GlcN)1 (Ino(acyl)-P)1 (Man)3 (EtN)1 (P)1 <=> (GlcN)1 (Ino(acyl)-P)1 (Man)3 (EtN)2 (P)2. Phosphatidylethanolamine + G00149 <=> 1,2-Diacyl-sn-glycerol + G13044 (R08107, EC 2.7.-.-). Catalysed by GPI ethanolamine phosphate transferase 2/3 subunit F: AGOS_AAL059W; GPI ethanolamine phosphate transferase 3 subunit O: AGOS_AGR126C.
(9) (GlcN)1 (Ino(acyl)-P)1 (Man)3 (EtN)2 (P)2 <=> (GlcN)1 (Ino(acyl)-P)1 (Man)3 (EtN)3 (P)3. Phosphatidylethanolamine + G13044 <=> 1,2-Diacyl-sn-glycerol + G13152 (R12702, EC 2.7.-.-). Catalysed by GPI ethanolamine phosphate transferase 2/3 subunit F: AGOS_AAL059W; ethanolamine phosphate transferase 2 subunit G: AGOS_AEL166C.

Methionine biosynthesis, aspartate => homoserine => methionine (module M00017, complete in this genome):
(1) L-Aspartate <=> 4-Phospho-L-aspartate. ATP + L-Aspartate <=> ADP + 4-Phospho-L-aspartate (R00480, EC 2.7.2.4). Catalysed by aspartate kinase: AGOS_ADL086C.
(2) 4-Phospho-L-aspartate <=> L-Aspartate 4-semialdehyde. L-Aspartate 4-semialdehyde + Orthophosphate + NADP+ <=> 4-Phospho-L-aspartate + NADPH + H+ (R02291, EC 1.2.1.11). Catalysed by aspartate-semialdehyde dehydrogenase: AGOS_AGL175W.
(3) L-Aspartate 4-semialdehyde <=> L-Homoserine. L-Homoserine + NAD+ <=> L-Aspartate 4-semialdehyde + NADH + H+ (R01773, EC 1.1.1.3). Catalysed by homoserine dehydrogenase: AGOS_ABL080W. Alternatively: L-Homoserine + NADP+ <=> L-Aspartate 4-semialdehyde + NADPH + H+ (R01775, EC 1.1.1.3). Catalysed by homoserine dehydrogenase: AGOS_ABL080W.
(4) L-Homoserine <=> O-Succinyl-L-homoserine. Succinyl-CoA + L-Homoserine <=> CoA + O-Succinyl-L-homoserine (R01777, EC 2.3.1.46). Catalysed by homoserine O-acetyltransferase/O-succinyltransferase: AGOS_AFR682C.
(5) O-Succinyl-L-homoserine <=> L-Cystathionine. O-Succinyl-L-homoserine + L-Cysteine <=> L-Cystathionine + Succinate (R03260, EC 2.5.1.48). Catalysed by cystathionine gamma-synthase: AGOS_AER164C.
(6) From the product of step 3: L-Homoserine <=> O-Phospho-L-homoserine. ATP + L-Homoserine <=> ADP + O-Phospho-L-homoserine (R01771, EC 2.7.1.39). Catalysed by homoserine kinase: AGOS_ACR070W.
(7) O-Phospho-L-homoserine <=> L-Cystathionine. Reaction R13363. No gene is listed for this step.
(8) L-Cystathionine <=> L-Homocysteine. L-Cystathionine + H2O <=> L-Homocysteine + Ammonia + Pyruvate (R01286, EC 4.4.1.13). Catalysed by cysteine-S-conjugate beta-lyase: AGOS_ACL059C.
(9) L-Homocysteine <=> L-Methionine. 5-Methyltetrahydropteroyltri-L-glutamate + L-Homocysteine <=> Tetrahydropteroyltri-L-glutamate + L-Methionine (R04405, EC 2.1.1.14). Catalysed by 5-methyltetrahydropteroyltriglutamate--homocysteine methyltransferase: AGOS_ABR212C.

Deoxyribonucleotide biosynthesis, ADP/GDP/CDP/UDP => dATP/dGTP/dCTP/dUTP (module M00053, complete in this genome):
(1) ADP <=> dADP. dADP + Thioredoxin disulfide + H2O <=> Thioredoxin + ADP (R02017, EC 1.17.4.1). Catalysed by ribonucleoside-diphosphate reductase subunit M1: AGOS_ACR155W, AGOS_ADL057W; ribonucleoside-diphosphate reductase subunit M2: AGOS_AAL136C.
(2) dADP <=> dATP. ATP + dADP <=> ADP + dATP (R01137, EC 2.7.4.6). Catalysed by nucleoside-diphosphate kinase: AGOS_ABR096C.
(3) New starting compound: GDP <=> dGDP. dGDP + Thioredoxin disulfide + H2O <=> GDP + Thioredoxin (R02019, EC 1.17.4.1). Catalysed by ribonucleoside-diphosphate reductase subunit M1: AGOS_ACR155W, AGOS_ADL057W; ribonucleoside-diphosphate reductase subunit M2: AGOS_AAL136C.
(4) dGDP <=> dGTP. ATP + dGDP <=> ADP + dGTP (R01857, EC 2.7.4.6). Catalysed by nucleoside-diphosphate kinase: AGOS_ABR096C.
(5) New starting compound: CDP <=> dCDP. dCDP + Thioredoxin disulfide + H2O <=> Thioredoxin + CDP (R02024, EC 1.17.4.1). Catalysed by ribonucleoside-diphosphate reductase subunit M1: AGOS_ACR155W, AGOS_ADL057W; ribonucleoside-diphosphate reductase subunit M2: AGOS_AAL136C.
(6) dCDP <=> dCTP. ATP + dCDP <=> ADP + dCTP (R02326, EC 2.7.4.6). Catalysed by nucleoside-diphosphate kinase: AGOS_ABR096C.
(7) New starting compound: UDP <=> dUDP. dUDP + Thioredoxin disulfide + H2O <=> Thioredoxin + UDP (R02018, EC 1.17.4.1). Catalysed by ribonucleoside-diphosphate reductase subunit M1: AGOS_ACR155W, AGOS_ADL057W; ribonucleoside-diphosphate reductase subunit M2: AGOS_AAL136C.
(8) dUDP <=> dUTP. ATP + dUDP <=> ADP + dUTP (R02331, EC 2.7.4.6). Catalysed by nucleoside-diphosphate kinase: AGOS_ABR096C.

Methionine salvage pathway (module M00034, complete in this genome):
(1) L-Methionine <=> S-Adenosyl-L-methionine. Orthophosphate + Diphosphate + S-Adenosyl-L-methionine <=> ATP + L-Methionine + H2O (R00177, EC 2.5.1.6). Catalysed by S-adenosylmethionine synthetase: AGOS_AFR692C.
(2) S-Adenosyl-L-methionine <=> S-Adenosylmethioninamine. S-Adenosyl-L-methionine + H+ <=> S-Adenosylmethioninamine + CO2 (R00178, EC 4.1.1.50). Catalysed by S-adenosylmethionine decarboxylase: AGOS_ABL061C.
(3) S-Adenosylmethioninamine <=> 5'-Methylthioadenosine. S-Adenosylmethioninamine + Putrescine <=> 5'-Methylthioadenosine + Spermidine (R01920, EC 2.5.1.16). Catalysed by spermidine synthase: AGOS_ADL340W.
(4) 5'-Methylthioadenosine <=> 5-Methylthio-D-ribose. Reaction R01401. No gene is listed for this step.
(5) 5-Methylthio-D-ribose <=> S-Methyl-5-thio-D-ribose 1-phosphate. Reaction R04143. No gene is listed for this step.
Alternative to steps 4-5: 5'-Methylthioadenosine <=> S-Methyl-5-thio-D-ribose 1-phosphate. 5'-Methylthioadenosine + Orthophosphate <=> Adenine + S-Methyl-5-thio-D-ribose 1-phosphate (R01402, EC 2.4.2.28). Catalysed by 5'-methylthioadenosine phosphorylase: AGOS_AAL160W.
(6) S-Methyl-5-thio-D-ribose 1-phosphate <=> S-Methyl-5-thio-D-ribulose 1-phosphate (R04420, EC 5.3.1.23). Catalysed by methylthioribose-1-phosphate isomerase: AGOS_AAR098W.
(7) S-Methyl-5-thio-D-ribulose 1-phosphate <=> 2,3-Diketo-5-methylthiopentyl-1-phosphate. S-Methyl-5-thio-D-ribulose 1-phosphate <=> 2,3-Diketo-5-methylthiopentyl-1-phosphate + H2O (R07392, EC 4.2.1.109). Catalysed by methylthioribulose-1-phosphate dehydratase: AGOS_ACL126W.
(8) 2,3-Diketo-5-methylthiopentyl-1-phosphate <=> 2-Hydroxy-3-keto-5-methylthiopentenyl-1-phosphate. Reaction R07393. No gene is listed for this step.
(9) 2-Hydroxy-3-keto-5-methylthiopentenyl-1-phosphate <=> 1,2-Dihydroxy-5-(methylthio)pent-1-en-3-one. Reaction R07394. No gene is listed for this step.
Alternative to steps 8-9: 2,3-Diketo-5-methylthiopentyl-1-phosphate <=> 1,2-Dihydroxy-5-(methylthio)pent-1-en-3-one. 2,3-Diketo-5-methylthiopentyl-1-phosphate + H2O <=> 1,2-Dihydroxy-5-(methylthio)pent-1-en-3-one + Orthophosphate (R07395, EC 3.1.3.77). Catalysed by enolase-phosphatase E1: AGOS_AFR359C.
(10) 1,2-Dihydroxy-5-(methylthio)pent-1-en-3-one <=> 4-Methylthio-2-oxobutanoic acid. 1,2-Dihydroxy-5-(methylthio)pent-1-en-3-one + Oxygen <=> 4-Methylthio-2-oxobutanoic acid + Formate (R07364, EC 1.13.11.54). Catalysed by 1,2-dihydroxy-3-keto-5-methylthiopentene dioxygenase: AGOS_ADR021W.
(11) 4-Methylthio-2-oxobutanoic acid => L-Methionine. Reaction R07396 or R12507. No gene is listed for this step.

Gluconeogenesis, oxaloacetate => fructose-6P (module M00003, complete in this genome):
(1) Oxaloacetate <=> Phosphoenolpyruvate. ATP + Oxaloacetate <=> ADP + Phosphoenolpyruvate + CO2 (R00341, EC 4.1.1.49). Catalysed by phosphoenolpyruvate carboxykinase (ATP): AGOS_AFR292W.
(2) Phosphoenolpyruvate <=> 2-Phospho-D-glycerate. Reaction R00658 (AGOS_AER294C), as in step 9 of module M00001.
(3) 2-Phospho-D-glycerate <=> 3-Phospho-D-glycerate. Reaction R01518 (AGOS_ACR056W, AGOS_AER228C), as in step 8 of module M00001.
(4) 3-Phospho-D-glycerate <=> 3-Phospho-D-glyceroyl phosphate. Reaction R01512 (AGOS_AEL038C), as in step 7 of module M00001.
(5) 3-Phospho-D-glyceroyl phosphate <=> D-Glyceraldehyde 3-phosphate. Reaction R01061 (AGOS_AER031C), as in step 6 of module M00001.
(6) D-Glyceraldehyde 3-phosphate <=> Glycerone phosphate. Reaction R01015 (AGOS_AGL201C), as in step 5 of module M00001.
(7) Glycerone phosphate + D-Glyceraldehyde 3-phosphate <=> D-Fructose 1,6-bisphosphate. Reaction R01068 (AGOS_ABR068C), as in step 4 of module M00001.
(8) D-Fructose 1,6-bisphosphate <=> D-Fructose 6-phosphate. D-Fructose 1,6-bisphosphate + H2O <=> D-Fructose 6-phosphate + Orthophosphate (R00762, EC 3.1.3.11). Catalysed by fructose-1,6-bisphosphatase I: AGOS_AFR593C.

Heme biosynthesis, animals and fungi, glycine => heme (module M00868, complete in this genome):
(1) Glycine <=> 5-Aminolevulinate. Succinyl-CoA + Glycine <=> 5-Aminolevulinate + CoA + CO2 (R00830, EC 2.3.1.37). Catalysed by 5-aminolevulinate synthase: AGOS_ABL104C.
(2) 5-Aminolevulinate <=> Porphobilinogen. 2 5-Aminolevulinate <=> Porphobilinogen + 2 H2O (R00036, EC 4.2.1.24). Catalysed by porphobilinogen synthase: AGOS_AGR015C.
(3) Porphobilinogen <=> Hydroxymethylbilane. 4 Porphobilinogen + H2O <=> Hydroxymethylbilane + 4 Ammonia (R00084, EC 2.5.1.61). Catalysed by hydroxymethylbilane synthase: AGOS_ABL107C.
(4) Hydroxymethylbilane <=> Uroporphyrinogen III. Hydroxymethylbilane <=> Uroporphyrinogen III + H2O (R03165, EC 4.2.1.75). Catalysed by uroporphyrinogen-III synthase: AGOS_AER351W.
(5) Uroporphyrinogen III <=> Coproporphyrinogen III. Uroporphyrinogen III <=> Coproporphyrinogen III + 4 CO2 (R03197, EC 4.1.1.37). Catalysed by uroporphyrinogen decarboxylase: AGOS_AGL210C.
(6) Coproporphyrinogen III <=> Protoporphyrinogen IX. Coproporphyrinogen III + Oxygen <=> Protoporphyrinogen IX + 2 CO2 + 2 H2O (R03220, EC 1.3.3.3). Catalysed by coproporphyrinogen III oxidase: AGOS_AGR030C.
(7) Protoporphyrinogen IX <=> Protoporphyrin. Protoporphyrinogen IX + 3 Oxygen <=> Protoporphyrin + 3 Hydrogen peroxide (R03222, EC 1.3.3.4). Catalysed by protoporphyrinogen/coproporphyrinogen III oxidase: AGOS_AAR021W.
(8) Protoporphyrin <=> Heme. Protoporphyrin + Fe2+ <=> Heme + 2 H+ (R00310, EC 4.98.1.1). Catalysed by protoporphyrin/coproporphyrin ferrochelatase: AGOS_AGR272W.

Riboflavin biosynthesis, fungi, GTP => riboflavin/FMN/FAD (module M00911, complete in this genome):
(1) GTP <=> 2,5-Diamino-6-(5-phospho-D-ribosylamino)pyrimidin-4(3H)-one. GTP + 4 H2O <=> Formate + 2,5-Diamino-6-(5-phospho-D-ribosylamino)pyrimidin-4(3H)-one + 2 Orthophosphate (R00425, EC 3.5.4.25). Catalysed by GTP cyclohydrolase II: AGOS_ADL296C.
(2) 2,5-Diamino-6-(5-phospho-D-ribosylamino)pyrimidin-4(3H)-one => 2,5-Diamino-6-(5-phospho-D-ribitylamino)pyrimidin-4(3H)-one. 2,5-Diamino-6-(5-phospho-D-ribosylamino)pyrimidin-4(3H)-one + NADH + H+ <=> 2,5-Diamino-6-(5-phospho-D-ribitylamino)pyrimidin-4(3H)-one + NAD+ (R09375, EC 1.1.1.302). Catalysed by 2,5-diamino-6-(ribosylamino)-4(3H)-pyrimidinone 5'-phosphate reductase: AGOS_AER037C. Alternatively: 2,5-Diamino-6-(5-phospho-D-ribosylamino)pyrimidin-4(3H)-one + NADPH + H+ <=> 2,5-Diamino-6-(5-phospho-D-ribitylamino)pyrimidin-4(3H)-one + NADP+ (R09376, EC 1.1.1.302). Catalysed by 2,5-diamino-6-(ribosylamino)-4(3H)-pyrimidinone 5'-phosphate reductase: AGOS_AER037C.
(3) 2,5-Diamino-6-(5-phospho-D-ribitylamino)pyrimidin-4(3H)-one <=> 5-Amino-6-(5'-phospho-D-ribitylamino)uracil. 2,5-Diamino-6-(5-phospho-D-ribitylamino)pyrimidin-4(3H)-one + H2O <=> 5-Amino-6-(5'-phospho-D-ribitylamino)uracil + Ammonia (R09377). Catalysed by tRNA pseudouridine32 synthase / 2,5-diamino-6-(5-phospho-D-ribitylamino)-pyrimidin-4(3H)-one deaminase: AGOS_AEL091C.
(4) 5-Amino-6-(5'-phospho-D-ribitylamino)uracil <=> 5-Amino-6-(1-D-ribitylamino)uracil. Reaction R07280. No gene is listed for this step.
(5) New starting compound: D-Ribulose 5-phosphate <=> L-3,4-Dihydroxybutan-2-one 4-phosphate. D-Ribulose 5-phosphate <=> L-3,4-Dihydroxybutan-2-one 4-phosphate + Formate (R07281, EC 4.1.99.12). Catalysed by 3,4-dihydroxy 2-butanone 4-phosphate synthase: AGOS_ADR118C.
(6) 5-Amino-6-(1-D-ribitylamino)uracil + L-3,4-Dihydroxybutan-2-one 4-phosphate <=> 6,7-Dimethyl-8-(D-ribityl)lumazine. 5-Amino-6-(1-D-ribitylamino)uracil + L-3,4-Dihydroxybutan-2-one 4-phosphate <=> 6,7-Dimethyl-8-(D-ribityl)lumazine + 2 H2O + Orthophosphate (R04457, EC 2.5.1.78). Catalysed by 6,7-dimethyl-8-ribityllumazine synthase: AGOS_AGR396W.
(7) 6,7-Dimethyl-8-(D-ribityl)lumazine <=> Riboflavin. 2 6,7-Dimethyl-8-(D-ribityl)lumazine <=> Riboflavin + 5-Amino-6-(1-D-ribitylamino)uracil (R00066, EC 2.5.1.9). Catalysed by riboflavin synthase: AGOS_AGR241W.
(8) Riboflavin <=> FMN. ATP + Riboflavin <=> ADP + FMN (R00549, EC 2.7.1.26). Catalysed by riboflavin kinase: AGOS_ABL109W.
(9) FMN <=> FAD. ATP + FMN <=> Diphosphate + FAD (R00161, EC 2.7.7.2). Catalysed by FAD synthetase: AGOS_AER198W.

NAD biosynthesis, tryptophan => quinolinate => NAD (module M00912, complete in this genome):
(1) L-Tryptophan <=> L-Formylkynurenine. L-Tryptophan + Oxygen <=> L-Formylkynurenine (R00678, EC 1.13.11.52). Catalysed by indoleamine 2,3-dioxygenase: AGOS_ACR188C.
(2) L-Formylkynurenine <=> L-Kynurenine. L-Formylkynurenine + H2O <=> Formate + L-Kynurenine (R01959, EC 3.5.1.9). Catalysed by kynurenine formamidase: AGOS_ADR190W.
(3) L-Kynurenine <=> 3-Hydroxy-L-kynurenine. L-Kynurenine + Oxygen + NADPH + H+ <=> 3-Hydroxy-L-kynurenine + NADP+ + H2O (R01960, EC 1.14.13.9). Catalysed by kynurenine 3-monooxygenase: AGOS_AGL276W.
(4) 3-Hydroxy-L-kynurenine <=> 3-Hydroxyanthranilate. 3-Hydroxy-L-kynurenine + H2O <=> 3-Hydroxyanthranilate + L-Alanine (R02668, EC 3.7.1.3). Catalysed by kynureninase: AGOS_AGL098W.
(5) 3-Hydroxyanthranilate <=> 2-Amino-3-carboxymuconate semialdehyde. 3-Hydroxyanthranilate + Oxygen <=> 2-Amino-3-carboxymuconate semialdehyde (R02665, EC 1.13.11.6). Catalysed by 3-hydroxyanthranilate 3,4-dioxygenase: AGOS_ACL127W.
(6) 2-Amino-3-carboxymuconate semialdehyde <=> Quinolinate. Quinolinate + H2O <=> 2-Amino-3-carboxymuconate semialdehyde (R04293). Non-enzymatic.
(7) Quinolinate <=> Nicotinate D-ribonucleotide. Nicotinate D-ribonucleotide + Diphosphate + CO2 <=> Quinolinate + 5-Phospho-alpha-D-ribose 1-diphosphate (R03348, EC 2.4.2.19). Catalysed by nicotinate-nucleotide pyrophosphorylase (carboxylating): AGOS_AFR271W.
(8) Nicotinate D-ribonucleotide <=> Deamino-NAD+. ATP + Nicotinate D-ribonucleotide <=> Diphosphate + Deamino-NAD+ (R03005, EC 2.7.7.1, 2.7.7.18). Catalysed by nicotinamide mononucleotide adenylyltransferase: AGOS_AGR022C; nicotinamide-nucleotide adenylyltransferase: AGOS_AFR721W.
(9) Deamino-NAD+ <=> NAD+. ATP + Deamino-NAD+ + L-Glutamine + H2O <=> AMP + Diphosphate + NAD+ + L-Glutamate (R00257, EC 6.3.5.1). Catalysed by NAD+ synthase (glutamine-hydrolysing): AGOS_AGR358W.

Shikimate pathway, phosphoenolpyruvate + erythrose-4P => chorismate (module M00022, complete in this genome):
(1) Phosphoenolpyruvate + D-Erythrose 4-phosphate <=> 2-Dehydro-3-deoxy-D-arabino-heptonate 7-phosphate. Phosphoenolpyruvate + D-Erythrose 4-phosphate + H2O <=> 2-Dehydro-3-deoxy-D-arabino-heptonate 7-phosphate + Orthophosphate (R01826, EC 2.5.1.54). Catalysed by 3-deoxy-7-phosphoheptulonate synthase: AGOS_ABL102C, AGOS_AFL047W.
(2) 2-Dehydro-3-deoxy-D-arabino-heptonate 7-phosphate <=> 3-Dehydroquinate. 2-Dehydro-3-deoxy-D-arabino-heptonate 7-phosphate <=> 3-Dehydroquinate + Orthophosphate (R03083, EC 4.2.3.4). Catalysed by pentafunctional AROM polypeptide: AGOS_AGR066W.
(3) 3-Dehydroquinate <=> 3-Dehydroshikimate. 3-Dehydroquinate <=> 3-Dehydroshikimate + H2O (R03084, EC 4.2.1.10). Catalysed by pentafunctional AROM polypeptide: AGOS_AGR066W.
(4) 3-Dehydroshikimate <=> Shikimate. Shikimate + NADP+ <=> 3-Dehydroshikimate + NADPH + H+ (R02413, EC 1.1.1.25). Catalysed by pentafunctional AROM polypeptide: AGOS_AGR066W.
(5) Shikimate <=> Shikimate 3-phosphate. ATP + Shikimate <=> ADP + Shikimate 3-phosphate (R02412, EC 2.7.1.71). Catalysed by pentafunctional AROM polypeptide: AGOS_AGR066W.
(6) Shikimate 3-phosphate <=> 5-O-(1-Carboxyvinyl)-3-phosphoshikimate. Phosphoenolpyruvate + Shikimate 3-phosphate <=> Orthophosphate + 5-O-(1-Carboxyvinyl)-3-phosphoshikimate (R03460, EC 2.5.1.19). Catalysed by pentafunctional AROM polypeptide: AGOS_AGR066W.
(7) 5-O-(1-Carboxyvinyl)-3-phosphoshikimate <=> Chorismate. 5-O-(1-Carboxyvinyl)-3-phosphoshikimate <=> Chorismate + Orthophosphate (R01714, EC 4.2.3.5). Catalysed by chorismate synthase: AGOS_ADL287C.

Ubiquinone biosynthesis, eukaryotes, 4-hydroxybenzoate + polyprenyl-PP => ubiquinone (module M00128, complete in this genome):
(1) 4-Hydroxybenzoate + all-trans-Polyprenyl diphosphate <=> 4-Hydroxy-3-polyprenylbenzoate. all-trans-Polyprenyl diphosphate + 4-Hydroxybenzoate <=> 4-Hydroxy-3-polyprenylbenzoate + Diphosphate (R05000, EC 2.5.1.39). Catalysed by 4-hydroxybenzoate polyprenyltransferase: AGOS_AGL231W.
(2) 4-Hydroxy-3-polyprenylbenzoate <=> 3,4-Dihydroxy-5-polyprenylbenzoate. 4-Hydroxy-3-polyprenylbenzoate + 2 Reduced [2Fe-2S] ferredoxin + Oxygen + 2 H+ <=> 3,4-Dihydroxy-5-polyprenylbenzoate + 2 Oxidized [2Fe-2S] ferredoxin + H2O (R08770, EC 1.14.15.45). Catalysed by 4-hydroxy-3-polyprenylbenzoate 5-hydroxylase / 2-methoxy-6-polyprenylphenol 4-hydroxylase: AGOS_AFR648W.
(3) 3,4-Dihydroxy-5-polyprenylbenzoate <=> 3-Methoxy-4-hydroxy-5-polyprenylbenzoate. 3,4-Dihydroxy-5-polyprenylbenzoate + S-Adenosyl-L-methionine <=> 3-Methoxy-4-hydroxy-5-polyprenylbenzoate + S-Adenosyl-L-homocysteine (R08771, EC 2.1.1.114). Catalysed by polyprenyldihydroxybenzoate methyltransferase / 3-demethylubiquinol 3-O-methyltransferase: AGOS_ADR115W.
(4) 3-Methoxy-4-hydroxy-5-polyprenylbenzoate <=> 2-Polyprenyl-6-methoxyphenol. 3-Methoxy-4-hydroxy-5-polyprenylbenzoate <=> 2-Polyprenyl-6-methoxyphenol + CO2 (R08772, EC 4.1.1.130). Catalysed by 4-hydroxy-3-methoxy-5-polyprenylbenzoate decarboxylase: AGOS_AGL103W.
(5) 2-Polyprenyl-6-methoxyphenol <=> 2-Methoxy-6-all-trans-polyprenyl-1,4-benzoquinol. 2-Polyprenyl-6-methoxyphenol + 2 Reduced [2Fe-2S] ferredoxin + Oxygen + 2 H+ <=> 2-Methoxy-6-all-trans-polyprenyl-1,4-benzoquinol + 2 Oxidized [2Fe-2S] ferredoxin + H2O (R13426, EC 1.14.15.46). Catalysed by 4-hydroxy-3-polyprenylbenzoate 5-hydroxylase / 2-methoxy-6-polyprenylphenol 4-hydroxylase: AGOS_AFR648W.
(6) 2-Methoxy-6-all-trans-polyprenyl-1,4-benzoquinol <=> 5-Methoxy-2-methyl-3-(all-trans-polyprenyl)benzene-1,4-diol. S-Adenosyl-L-methionine + 2-Methoxy-6-all-trans-polyprenyl-1,4-benzoquinol <=> S-Adenosyl-L-homocysteine + 5-Methoxy-2-methyl-3-(all-trans-polyprenyl)benzene-1,4-diol (R09737, EC 2.1.1.201). Catalysed by 2-methoxy-6-polyprenyl-1,4-benzoquinol methylase: AGOS_ABL132W.
(7) 5-Methoxy-2-methyl-3-(all-trans-polyprenyl)benzene-1,4-diol => 2-Polyprenyl-3-methyl-6-methoxy-1,4-benzoquinone. Reaction R13456. No gene is listed for this step.
(8) 2-Polyprenyl-3-methyl-6-methoxy-1,4-benzoquinone <=> 2-Polyprenyl-3-methyl-5-hydroxy-6-methoxy-1,4-benzoquinone. 2-Polyprenyl-3-methyl-6-methoxy-1,4-benzoquinone + NADH + Oxygen <=> 2-Polyprenyl-3-methyl-5-hydroxy-6-methoxy-1,4-benzoquinone + NAD+ + H2O (R13408, EC 1.14.13.253). Catalysed by 3-demethoxyubiquinone 3-hydroxylase (NADH): AGOS_ACL162C.
(9) 2-Polyprenyl-3-methyl-5-hydroxy-6-methoxy-1,4-benzoquinone <=> Ubiquinone. 2-Polyprenyl-3-methyl-5-hydroxy-6-methoxy-1,4-benzoquinone + S-Adenosyl-L-methionine <=> Ubiquinone + S-Adenosyl-L-homocysteine (R08781, EC 2.1.1.64). Catalysed by polyprenyldihydroxybenzoate methyltransferase / 3-demethylubiquinol 3-O-methyltransferase: AGOS_ADR115W.

C5 isoprenoid biosynthesis, mevalonate pathway (module M00095, complete in this genome):
(1) Acetyl-CoA <=> Acetoacetyl-CoA. 2 Acetyl-CoA <=> CoA + Acetoacetyl-CoA (R00238, EC 2.3.1.16, 2.3.1.9). Catalysed by acetyl-CoA C-acetyltransferase: AGOS_ADR165C; acetyl-CoA acyltransferase 1: AGOS_AFR302W.
(2) Acetoacetyl-CoA + Acetyl-CoA <=> (S)-3-Hydroxy-3-methylglutaryl-CoA. (S)-3-Hydroxy-3-methylglutaryl-CoA + CoA <=> Acetyl-CoA + H2O + Acetoacetyl-CoA (R01978, EC 2.3.3.10). Catalysed by hydroxymethylglutaryl-CoA synthase: AGOS_ADL356C.
(3) (S)-3-Hydroxy-3-methylglutaryl-CoA <=> (R)-Mevalonate. (R)-Mevalonate + CoA + 2 NADP+ <=> (S)-3-Hydroxy-3-methylglutaryl-CoA + 2 NADPH + 2 H+ (R02082, EC 1.1.1.34). Catalysed by hydroxymethylglutaryl-CoA reductase (NADPH): AGOS_AER152W.
(4) (R)-Mevalonate <=> (R)-5-Phosphomevalonate. ATP + (R)-Mevalonate <=> ADP + (R)-5-Phosphomevalonate (R02245, EC 2.7.1.36). Catalysed by mevalonate kinase: AGOS_AER335W.
(5) (R)-5-Phosphomevalonate <=> (R)-5-Diphosphomevalonate. ATP + (R)-5-Phosphomevalonate <=> ADP + (R)-5-Diphosphomevalonate (R03245, EC 2.7.4.2). Catalysed by phosphomevalonate kinase: AGOS_AER354W.
(6) (R)-5-Diphosphomevalonate <=> Isopentenyl diphosphate. ATP + (R)-5-Diphosphomevalonate <=> ADP + Orthophosphate + Isopentenyl diphosphate + CO2 (R01121, EC 4.1.1.33). Catalysed by diphosphomevalonate decarboxylase: AGOS_AGL232C.
(7) Isopentenyl diphosphate <=> Dimethylallyl diphosphate (R01123, EC 5.3.3.2). Catalysed by isopentenyl-diphosphate Delta-isomerase: AGOS_ADL268C.

Tryptophan biosynthesis, chorismate => tryptophan (module M00023, complete in this genome):
(1) Chorismate <=> Anthranilate. Chorismate + Ammonia <=> Anthranilate + Pyruvate + H2O (R00985, EC 4.1.3.27). Catalysed by anthranilate synthase / indole-3-glycerol phosphate synthase: AGOS_AER446W; anthranilate synthase component I: AGOS_ABR209W. Alternatively: Chorismate + L-Glutamine <=> Anthranilate + Pyruvate + L-Glutamate (R00986, EC 4.1.3.27). Catalysed by anthranilate synthase / indole-3-glycerol phosphate synthase: AGOS_AER446W; anthranilate synthase component I: AGOS_ABR209W.
